# cAMP-specific 3',5'-cyclic phosphodiesterase 4D (gene PDE4D, UniProt Q08499, HMDBP00636, locus 5q12); also called DPDE3, PDE43 (part 9 of 11)

Organism: Homo sapiens

## Associated metabolites
PA(22:6(4Z,7Z,10Z,13Z,16Z,19Z)/18:0); PA(22:6(4Z,7Z,10Z,13Z,16Z,19Z)/18:1(11Z)); PA(22:6(4Z,7Z,10Z,13Z,16Z,19Z)/18:1(12Z)-2OH(9,10)); PA(22:6(4Z,7Z,10Z,13Z,16Z,19Z)/18:1(12Z)-O(9S,10R)); PA(22:6(4Z,7Z,10Z,13Z,16Z,19Z)/18:1(9Z)); PA(22:6(4Z,7Z,10Z,13Z,16Z,19Z)/18:1(9Z)-O(12,13)); PA(22:6(4Z,7Z,10Z,13Z,16Z,19Z)/18:2(10E,12Z)+=O(9)); PA(22:6(4Z,7Z,10Z,13Z,16Z,19Z)/18:2(9Z,11E)+=O(13)); PA(22:6(4Z,7Z,10Z,13Z,16Z,19Z)/18:2(9Z,12Z)); PA(22:6(4Z,7Z,10Z,13Z,16Z,19Z)/18:3(10,12,15)-OH(9)); PA(22:6(4Z,7Z,10Z,13Z,16Z,19Z)/18:3(6Z,9Z,12Z)); PA(22:6(4Z,7Z,10Z,13Z,16Z,19Z)/18:3(9,11,15)-OH(13)); PA(22:6(4Z,7Z,10Z,13Z,16Z,19Z)/18:3(9Z,12Z,15Z)); PA(22:6(4Z,7Z,10Z,13Z,16Z,19Z)/18:4(6Z,9Z,12Z,15Z)); PA(22:6(4Z,7Z,10Z,13Z,16Z,19Z)/20:0); PA(22:6(4Z,7Z,10Z,13Z,16Z,19Z)/20:1(11Z)); PA(22:6(4Z,7Z,10Z,13Z,16Z,19Z)/20:2(11Z,14Z)); PA(22:6(4Z,7Z,10Z,13Z,16Z,19Z)/20:3(5Z,11Z,14Z)-O(8,9)); PA(22:6(4Z,7Z,10Z,13Z,16Z,19Z)/20:3(5Z,8Z,11Z)); PA(22:6(4Z,7Z,10Z,13Z,16Z,19Z)/20:3(5Z,8Z,11Z)-O(14R,15S)); PA(22:6(4Z,7Z,10Z,13Z,16Z,19Z)/20:3(5Z,8Z,14Z)-O(11S,12R)); PA(22:6(4Z,7Z,10Z,13Z,16Z,19Z)/20:3(6,8,11)-OH(5)); PA(22:6(4Z,7Z,10Z,13Z,16Z,19Z)/20:3(8Z,11Z,14Z)); PA(22:6(4Z,7Z,10Z,13Z,16Z,19Z)/20:3(8Z,11Z,14Z)-2OH(5,6)); PA(22:6(4Z,7Z,10Z,13Z,16Z,19Z)/20:3(8Z,11Z,14Z)-O(5,6)); PA(22:6(4Z,7Z,10Z,13Z,16Z,19Z)/20:4(5E,8Z,12Z,14Z)-OH(11R)); PA(22:6(4Z,7Z,10Z,13Z,16Z,19Z)/20:4(5Z,7E,11Z,14Z)-OH(9)); PA(22:6(4Z,7Z,10Z,13Z,16Z,19Z)/20:4(5Z,8Z,10E,14Z)-OH(12S)); PA(22:6(4Z,7Z,10Z,13Z,16Z,19Z)/20:4(5Z,8Z,11Z,13E)+=O(15)); PA(22:6(4Z,7Z,10Z,13Z,16Z,19Z)/20:4(5Z,8Z,11Z,13E)-OH(15S)); PA(22:6(4Z,7Z,10Z,13Z,16Z,19Z)/20:4(5Z,8Z,11Z,14Z)); PA(22:6(4Z,7Z,10Z,13Z,16Z,19Z)/20:4(5Z,8Z,11Z,14Z)-OH(16R)); PA(22:6(4Z,7Z,10Z,13Z,16Z,19Z)/20:4(5Z,8Z,11Z,14Z)-OH(17)); PA(22:6(4Z,7Z,10Z,13Z,16Z,19Z)/20:4(5Z,8Z,11Z,14Z)-OH(18R)); PA(22:6(4Z,7Z,10Z,13Z,16Z,19Z)/20:4(5Z,8Z,11Z,14Z)-OH(19S)); PA(22:6(4Z,7Z,10Z,13Z,16Z,19Z)/20:4(5Z,8Z,11Z,14Z)-OH(20)); PA(22:6(4Z,7Z,10Z,13Z,16Z,19Z)/20:4(6E,8Z,11Z,13E)-2OH(5S,15S)); PA(22:6(4Z,7Z,10Z,13Z,16Z,19Z)/20:4(6E,8Z,11Z,14Z)+=O(5)); PA(22:6(4Z,7Z,10Z,13Z,16Z,19Z)/20:4(6E,8Z,11Z,14Z)-OH(5S)); PA(22:6(4Z,7Z,10Z,13Z,16Z,19Z)/20:4(6Z,8E,10E,14Z)-2OH(5S,12R)); PA(22:6(4Z,7Z,10Z,13Z,16Z,19Z)/20:4(7E,9E,11Z,13E)-3OH(5S,6R,15S)); PA(22:6(4Z,7Z,10Z,13Z,16Z,19Z)/20:4(8Z,11Z,14Z,17Z)); PA(22:6(4Z,7Z,10Z,13Z,16Z,19Z)/20:4(8Z,11Z,14Z,17Z)-2OH(5S,6R)); PA(22:6(4Z,7Z,10Z,13Z,16Z,19Z)/20:5(5Z,8Z,10E,14Z,17Z)-OH(12)); PA(22:6(4Z,7Z,10Z,13Z,16Z,19Z)/20:5(5Z,8Z,11Z,14Z,16E)-OH(18)); PA(22:6(4Z,7Z,10Z,13Z,16Z,19Z)/20:5(5Z,8Z,11Z,14Z,16E)-OH(18R)); PA(22:6(4Z,7Z,10Z,13Z,16Z,19Z)/20:5(5Z,8Z,11Z,14Z,17Z)); PA(22:6(4Z,7Z,10Z,13Z,16Z,19Z)/20:5(6E,8Z,11Z,14Z,17Z)-OH(5)); PA(22:6(4Z,7Z,10Z,13Z,16Z,19Z)/20:5(7Z,9Z,11E,13E,17Z)-3OH(5,6,15)); PA(22:6(4Z,7Z,10Z,13Z,16Z,19Z)/22:0); PA(22:6(4Z,7Z,10Z,13Z,16Z,19Z)/22:1(13Z)); PA(22:6(4Z,7Z,10Z,13Z,16Z,19Z)/22:2(13Z,16Z)); PA(22:6(4Z,7Z,10Z,13Z,16Z,19Z)/22:4(7Z,10Z,13Z,16Z)); PA(22:6(4Z,7Z,10Z,13Z,16Z,19Z)/22:5(4Z,7Z,10Z,13Z,16Z)); PA(22:6(4Z,7Z,10Z,13Z,16Z,19Z)/22:5(4Z,7Z,10Z,13Z,19Z)-O(16,17)); PA(22:6(4Z,7Z,10Z,13Z,16Z,19Z)/22:5(7Z,10Z,13Z,16Z,19Z)); PA(22:6(4Z,7Z,10Z,13Z,16Z,19Z)/22:6(4Z,7Z,10Z,12E,16Z,19Z)-OH(14)); PA(22:6(4Z,7Z,10Z,13Z,16Z,19Z)/22:6(4Z,7Z,10Z,13E,15E,19Z)-OH(17)); PA(22:6(4Z,7Z,10Z,13Z,16Z,19Z)/22:6(4Z,7Z,10Z,13Z,16Z,19Z)); PA(22:6(4Z,7Z,10Z,13Z,16Z,19Z)/22:6(4Z,7Z,11E,13Z,15E,19Z)-2OH(10S,17)); PA(22:6(4Z,7Z,10Z,13Z,16Z,19Z)/22:6(4Z,8Z,10Z,13Z,16Z,19Z)-OH(7)); PA(22:6(4Z,7Z,10Z,13Z,16Z,19Z)/22:6(5Z,7Z,10Z,13Z,16Z,19Z)-OH(4)); PA(22:6(4Z,7Z,10Z,13Z,16Z,19Z)/22:6(5Z,8E,10Z,13Z,15E,19Z)-2OH(7S, 17S)); PA(22:6(4Z,7Z,10Z,13Z,16Z,19Z)/24:0); PA(22:6(4Z,7Z,10Z,13Z,16Z,19Z)/24:1(15Z)); PA(22:6(4Z,7Z,10Z,13Z,16Z,19Z)/5-iso PGF2VI); PA(22:6(4Z,7Z,10Z,13Z,16Z,19Z)/6 keto-PGF1alpha); PA(22:6(4Z,7Z,10Z,13Z,16Z,19Z)/LTE4); PA(22:6(4Z,7Z,10Z,13Z,16Z,19Z)/PGD1); PA(22:6(4Z,7Z,10Z,13Z,16Z,19Z)/PGD2); PA(22:6(4Z,7Z,10Z,13Z,16Z,19Z)/PGE1); PA(22:6(4Z,7Z,10Z,13Z,16Z,19Z)/PGE2); PA(22:6(4Z,7Z,10Z,13Z,16Z,19Z)/PGF1alpha); PA(22:6(4Z,7Z,10Z,13Z,16Z,19Z)/PGF2alpha); PA(22:6(4Z,7Z,10Z,13Z,16Z,19Z)/PGJ2); PA(22:6(4Z,7Z,10Z,13Z,16Z,19Z)/TXB2); PA(22:6(4Z,7Z,11E,13Z,15E,19Z)-2OH(10S,17)/10:0); PA(22:6(4Z,7Z,11E,13Z,15E,19Z)-2OH(10S,17)/12:0); PA(22:6(4Z,7Z,11E,13Z,15E,19Z)-2OH(10S,17)/13:0); PA(22:6(4Z,7Z,11E,13Z,15E,19Z)-2OH(10S,17)/14:0); PA(22:6(4Z,7Z,11E,13Z,15E,19Z)-2OH(10S,17)/14:1(9Z)); PA(22:6(4Z,7Z,11E,13Z,15E,19Z)-2OH(10S,17)/15:0); PA(22:6(4Z,7Z,11E,13Z,15E,19Z)-2OH(10S,17)/16:0); PA(22:6(4Z,7Z,11E,13Z,15E,19Z)-2OH(10S,17)/16:1(9Z)); PA(22:6(4Z,7Z,11E,13Z,15E,19Z)-2OH(10S,17)/17:0); PA(22:6(4Z,7Z,11E,13Z,15E,19Z)-2OH(10S,17)/18:0); PA(22:6(4Z,7Z,11E,13Z,15E,19Z)-2OH(10S,17)/18:1(11Z)); PA(22:6(4Z,7Z,11E,13Z,15E,19Z)-2OH(10S,17)/18:1(9Z)); PA(22:6(4Z,7Z,11E,13Z,15E,19Z)-2OH(10S,17)/18:2(9Z,11Z)); PA(22:6(4Z,7Z,11E,13Z,15E,19Z)-2OH(10S,17)/18:2(9Z,12Z)); PA(22:6(4Z,7Z,11E,13Z,15E,19Z)-2OH(10S,17)/18:3(6Z,9Z,12Z)); PA(22:6(4Z,7Z,11E,13Z,15E,19Z)-2OH(10S,17)/18:3(9Z,12Z,15Z)); PA(22:6(4Z,7Z,11E,13Z,15E,19Z)-2OH(10S,17)/18:4(6Z,9Z,12Z,15Z)); PA(22:6(4Z,7Z,11E,13Z,15E,19Z)-2OH(10S,17)/19:0); PA(22:6(4Z,7Z,11E,13Z,15E,19Z)-2OH(10S,17)/19:2(10Z,13Z)); PA(22:6(4Z,7Z,11E,13Z,15E,19Z)-2OH(10S,17)/20:0); PA(22:6(4Z,7Z,11E,13Z,15E,19Z)-2OH(10S,17)/20:1(11Z)); PA(22:6(4Z,7Z,11E,13Z,15E,19Z)-2OH(10S,17)/20:2(11Z,14Z)); PA(22:6(4Z,7Z,11E,13Z,15E,19Z)-2OH(10S,17)/20:3(5Z,8Z,11Z)); PA(22:6(4Z,7Z,11E,13Z,15E,19Z)-2OH(10S,17)/20:3(8Z,11Z,14Z)); PA(22:6(4Z,7Z,11E,13Z,15E,19Z)-2OH(10S,17)/20:4(5Z,8Z,11Z,14Z)); PA(22:6(4Z,7Z,11E,13Z,15E,19Z)-2OH(10S,17)/20:4(8Z,11Z,14Z,17Z)); PA(22:6(4Z,7Z,11E,13Z,15E,19Z)-2OH(10S,17)/20:5(5Z,8Z,11Z,14Z,17Z)); PA(22:6(4Z,7Z,11E,13Z,15E,19Z)-2OH(10S,17)/21:0); PA(22:6(4Z,7Z,11E,13Z,15E,19Z)-2OH(10S,17)/22:0); PA(22:6(4Z,7Z,11E,13Z,15E,19Z)-2OH(10S,17)/22:1(13Z)); PA(22:6(4Z,7Z,11E,13Z,15E,19Z)-2OH(10S,17)/22:2(13Z,16Z)); PA(22:6(4Z,7Z,11E,13Z,15E,19Z)-2OH(10S,17)/22:4(7Z,10Z,13Z,16Z)); PA(22:6(4Z,7Z,11E,13Z,15E,19Z)-2OH(10S,17)/22:5(4Z,7Z,10Z,13Z,16Z)); PA(22:6(4Z,7Z,11E,13Z,15E,19Z)-2OH(10S,17)/22:5(7Z,10Z,13Z,16Z,19Z)); PA(22:6(4Z,7Z,11E,13Z,15E,19Z)-2OH(10S,17)/22:6(4Z,7Z,10Z,13Z,16Z,19Z)); PA(22:6(4Z,7Z,11E,13Z,15E,19Z)-2OH(10S,17)/24:0); PA(22:6(4Z,7Z,11E,13Z,15E,19Z)-2OH(10S,17)/24:1(15Z)); PA(22:6(4Z,7Z,11E,13Z,15E,19Z)-2OH(10S,17)/2:0); PA(22:6(4Z,7Z,11E,13Z,15E,19Z)-2OH(10S,17)/8:0); PA(22:6(4Z,7Z,11E,13Z,15E,19Z)-2OH(10S,17)/a-13:0); PA(22:6(4Z,7Z,11E,13Z,15E,19Z)-2OH(10S,17)/a-15:0); PA(22:6(4Z,7Z,11E,13Z,15E,19Z)-2OH(10S,17)/a-17:0); PA(22:6(4Z,7Z,11E,13Z,15E,19Z)-2OH(10S,17)/a-21:0); PA(22:6(4Z,7Z,11E,13Z,15E,19Z)-2OH(10S,17)/a-25:0); PA(22:6(4Z,7Z,11E,13Z,15E,19Z)-2OH(10S,17)/i-12:0); PA(22:6(4Z,7Z,11E,13Z,15E,19Z)-2OH(10S,17)/i-13:0); PA(22:6(4Z,7Z,11E,13Z,15E,19Z)-2OH(10S,17)/i-14:0); PA(22:6(4Z,7Z,11E,13Z,15E,19Z)-2OH(10S,17)/i-15:0); PA(22:6(4Z,7Z,11E,13Z,15E,19Z)-2OH(10S,17)/i-16:0); PA(22:6(4Z,7Z,11E,13Z,15E,19Z)-2OH(10S,17)/i-17:0); PA(22:6(4Z,7Z,11E,13Z,15E,19Z)-2OH(10S,17)/i-18:0); PA(22:6(4Z,7Z,11E,13Z,15E,19Z)-2OH(10S,17)/i-19:0); PA(22:6(4Z,7Z,11E,13Z,15E,19Z)-2OH(10S,17)/i-20:0); PA(22:6(4Z,7Z,11E,13Z,15E,19Z)-2OH(10S,17)/i-21:0); PA(22:6(4Z,7Z,11E,13Z,15E,19Z)-2OH(10S,17)/i-22:0); PA(22:6(4Z,7Z,11E,13Z,15E,19Z)-2OH(10S,17)/i-24:0); PA(22:6(4Z,7Z,11E,13Z,15E,19Z)-2OH(10S,17)/P-16:0); PA(22:6(4Z,8Z,10Z,13Z,16Z,19Z)-OH(7)/10:0); PA(22:6(4Z,8Z,10Z,13Z,16Z,19Z)-OH(7)/12:0); PA(22:6(4Z,8Z,10Z,13Z,16Z,19Z)-OH(7)/13:0); PA(22:6(4Z,8Z,10Z,13Z,16Z,19Z)-OH(7)/14:0); PA(22:6(4Z,8Z,10Z,13Z,16Z,19Z)-OH(7)/14:1(9Z)); PA(22:6(4Z,8Z,10Z,13Z,16Z,19Z)-OH(7)/15:0); PA(22:6(4Z,8Z,10Z,13Z,16Z,19Z)-OH(7)/16:0); PA(22:6(4Z,8Z,10Z,13Z,16Z,19Z)-OH(7)/16:1(9Z)); PA(22:6(4Z,8Z,10Z,13Z,16Z,19Z)-OH(7)/17:0); PA(22:6(4Z,8Z,10Z,13Z,16Z,19Z)-OH(7)/18:0); PA(22:6(4Z,8Z,10Z,13Z,16Z,19Z)-OH(7)/18:1(11Z)); PA(22:6(4Z,8Z,10Z,13Z,16Z,19Z)-OH(7)/18:1(9Z)); PA(22:6(4Z,8Z,10Z,13Z,16Z,19Z)-OH(7)/18:2(9Z,11Z)); PA(22:6(4Z,8Z,10Z,13Z,16Z,19Z)-OH(7)/18:2(9Z,12Z)); PA(22:6(4Z,8Z,10Z,13Z,16Z,19Z)-OH(7)/18:3(6Z,9Z,12Z)); PA(22:6(4Z,8Z,10Z,13Z,16Z,19Z)-OH(7)/18:3(9Z,12Z,15Z)); PA(22:6(4Z,8Z,10Z,13Z,16Z,19Z)-OH(7)/18:4(6Z,9Z,12Z,15Z)); PA(22:6(4Z,8Z,10Z,13Z,16Z,19Z)-OH(7)/19:0); PA(22:6(4Z,8Z,10Z,13Z,16Z,19Z)-OH(7)/19:2(10Z,13Z)); PA(22:6(4Z,8Z,10Z,13Z,16Z,19Z)-OH(7)/20:0); PA(22:6(4Z,8Z,10Z,13Z,16Z,19Z)-OH(7)/20:1(11Z)); PA(22:6(4Z,8Z,10Z,13Z,16Z,19Z)-OH(7)/20:2(11Z,14Z)); PA(22:6(4Z,8Z,10Z,13Z,16Z,19Z)-OH(7)/20:3(5Z,8Z,11Z)); PA(22:6(4Z,8Z,10Z,13Z,16Z,19Z)-OH(7)/20:3(8Z,11Z,14Z)); PA(22:6(4Z,8Z,10Z,13Z,16Z,19Z)-OH(7)/20:4(5Z,8Z,11Z,14Z)); PA(22:6(4Z,8Z,10Z,13Z,16Z,19Z)-OH(7)/20:4(8Z,11Z,14Z,17Z)); PA(22:6(4Z,8Z,10Z,13Z,16Z,19Z)-OH(7)/20:5(5Z,8Z,11Z,14Z,17Z)); PA(22:6(4Z,8Z,10Z,13Z,16Z,19Z)-OH(7)/21:0); PA(22:6(4Z,8Z,10Z,13Z,16Z,19Z)-OH(7)/22:0); PA(22:6(4Z,8Z,10Z,13Z,16Z,19Z)-OH(7)/22:1(13Z)); PA(22:6(4Z,8Z,10Z,13Z,16Z,19Z)-OH(7)/22:2(13Z,16Z)); PA(22:6(4Z,8Z,10Z,13Z,16Z,19Z)-OH(7)/22:4(7Z,10Z,13Z,16Z)); PA(22:6(4Z,8Z,10Z,13Z,16Z,19Z)-OH(7)/22:5(4Z,7Z,10Z,13Z,16Z)); PA(22:6(4Z,8Z,10Z,13Z,16Z,19Z)-OH(7)/22:5(7Z,10Z,13Z,16Z,19Z)); PA(22:6(4Z,8Z,10Z,13Z,16Z,19Z)-OH(7)/22:6(4Z,7Z,10Z,13Z,16Z,19Z)); PA(22:6(4Z,8Z,10Z,13Z,16Z,19Z)-OH(7)/24:0); PA(22:6(4Z,8Z,10Z,13Z,16Z,19Z)-OH(7)/24:1(15Z)); PA(22:6(4Z,8Z,10Z,13Z,16Z,19Z)-OH(7)/2:0); PA(22:6(4Z,8Z,10Z,13Z,16Z,19Z)-OH(7)/8:0); PA(22:6(4Z,8Z,10Z,13Z,16Z,19Z)-OH(7)/a-13:0); PA(22:6(4Z,8Z,10Z,13Z,16Z,19Z)-OH(7)/a-15:0); PA(22:6(4Z,8Z,10Z,13Z,16Z,19Z)-OH(7)/a-17:0); PA(22:6(4Z,8Z,10Z,13Z,16Z,19Z)-OH(7)/a-21:0); PA(22:6(4Z,8Z,10Z,13Z,16Z,19Z)-OH(7)/a-25:0); PA(22:6(4Z,8Z,10Z,13Z,16Z,19Z)-OH(7)/i-12:0); PA(22:6(4Z,8Z,10Z,13Z,16Z,19Z)-OH(7)/i-13:0); PA(22:6(4Z,8Z,10Z,13Z,16Z,19Z)-OH(7)/i-14:0); PA(22:6(4Z,8Z,10Z,13Z,16Z,19Z)-OH(7)/i-15:0); PA(22:6(4Z,8Z,10Z,13Z,16Z,19Z)-OH(7)/i-16:0); PA(22:6(4Z,8Z,10Z,13Z,16Z,19Z)-OH(7)/i-17:0); PA(22:6(4Z,8Z,10Z,13Z,16Z,19Z)-OH(7)/i-18:0); PA(22:6(4Z,8Z,10Z,13Z,16Z,19Z)-OH(7)/i-19:0); PA(22:6(4Z,8Z,10Z,13Z,16Z,19Z)-OH(7)/i-20:0); PA(22:6(4Z,8Z,10Z,13Z,16Z,19Z)-OH(7)/i-21:0); PA(22:6(4Z,8Z,10Z,13Z,16Z,19Z)-OH(7)/i-22:0); PA(22:6(4Z,8Z,10Z,13Z,16Z,19Z)-OH(7)/i-24:0); PA(22:6(4Z,8Z,10Z,13Z,16Z,19Z)-OH(7)/P-16:0); PA(22:6(5Z,7Z,10Z,13Z,16Z,19Z)-OH(4)/10:0); PA(22:6(5Z,7Z,10Z,13Z,16Z,19Z)-OH(4)/12:0); PA(22:6(5Z,7Z,10Z,13Z,16Z,19Z)-OH(4)/13:0); PA(22:6(5Z,7Z,10Z,13Z,16Z,19Z)-OH(4)/14:0); PA(22:6(5Z,7Z,10Z,13Z,16Z,19Z)-OH(4)/14:1(9Z)); PA(22:6(5Z,7Z,10Z,13Z,16Z,19Z)-OH(4)/15:0); PA(22:6(5Z,7Z,10Z,13Z,16Z,19Z)-OH(4)/16:0); PA(22:6(5Z,7Z,10Z,13Z,16Z,19Z)-OH(4)/16:1(9Z)); PA(22:6(5Z,7Z,10Z,13Z,16Z,19Z)-OH(4)/17:0); PA(22:6(5Z,7Z,10Z,13Z,16Z,19Z)-OH(4)/18:0); PA(22:6(5Z,7Z,10Z,13Z,16Z,19Z)-OH(4)/18:1(11Z)); PA(22:6(5Z,7Z,10Z,13Z,16Z,19Z)-OH(4)/18:1(9Z)); PA(22:6(5Z,7Z,10Z,13Z,16Z,19Z)-OH(4)/18:2(9Z,11Z)); PA(22:6(5Z,7Z,10Z,13Z,16Z,19Z)-OH(4)/18:2(9Z,12Z)); PA(22:6(5Z,7Z,10Z,13Z,16Z,19Z)-OH(4)/18:3(6Z,9Z,12Z)); PA(22:6(5Z,7Z,10Z,13Z,16Z,19Z)-OH(4)/18:3(9Z,12Z,15Z)); PA(22:6(5Z,7Z,10Z,13Z,16Z,19Z)-OH(4)/18:4(6Z,9Z,12Z,15Z)); PA(22:6(5Z,7Z,10Z,13Z,16Z,19Z)-OH(4)/19:0); PA(22:6(5Z,7Z,10Z,13Z,16Z,19Z)-OH(4)/19:2(10Z,13Z)); PA(22:6(5Z,7Z,10Z,13Z,16Z,19Z)-OH(4)/20:0); PA(22:6(5Z,7Z,10Z,13Z,16Z,19Z)-OH(4)/20:1(11Z)); PA(22:6(5Z,7Z,10Z,13Z,16Z,19Z)-OH(4)/20:2(11Z,14Z)); PA(22:6(5Z,7Z,10Z,13Z,16Z,19Z)-OH(4)/20:3(5Z,8Z,11Z)); PA(22:6(5Z,7Z,10Z,13Z,16Z,19Z)-OH(4)/20:3(8Z,11Z,14Z)); PA(22:6(5Z,7Z,10Z,13Z,16Z,19Z)-OH(4)/20:4(5Z,8Z,11Z,14Z)); PA(22:6(5Z,7Z,10Z,13Z,16Z,19Z)-OH(4)/20:4(8Z,11Z,14Z,17Z)); PA(22:6(5Z,7Z,10Z,13Z,16Z,19Z)-OH(4)/20:5(5Z,8Z,11Z,14Z,17Z)); PA(22:6(5Z,7Z,10Z,13Z,16Z,19Z)-OH(4)/21:0); PA(22:6(5Z,7Z,10Z,13Z,16Z,19Z)-OH(4)/22:0); PA(22:6(5Z,7Z,10Z,13Z,16Z,19Z)-OH(4)/22:1(13Z)); PA(22:6(5Z,7Z,10Z,13Z,16Z,19Z)-OH(4)/22:2(13Z,16Z)); PA(22:6(5Z,7Z,10Z,13Z,16Z,19Z)-OH(4)/22:4(7Z,10Z,13Z,16Z)); PA(22:6(5Z,7Z,10Z,13Z,16Z,19Z)-OH(4)/22:5(4Z,7Z,10Z,13Z,16Z)); PA(22:6(5Z,7Z,10Z,13Z,16Z,19Z)-OH(4)/22:5(7Z,10Z,13Z,16Z,19Z)); PA(22:6(5Z,7Z,10Z,13Z,16Z,19Z)-OH(4)/22:6(4Z,7Z,10Z,13Z,16Z,19Z)); PA(22:6(5Z,7Z,10Z,13Z,16Z,19Z)-OH(4)/24:0); PA(22:6(5Z,7Z,10Z,13Z,16Z,19Z)-OH(4)/24:1(15Z)); PA(22:6(5Z,7Z,10Z,13Z,16Z,19Z)-OH(4)/8:0); PA(22:6(5Z,7Z,10Z,13Z,16Z,19Z)-OH(4)/a-13:0); PA(22:6(5Z,7Z,10Z,13Z,16Z,19Z)-OH(4)/a-15:0); PA(22:6(5Z,7Z,10Z,13Z,16Z,19Z)-OH(4)/a-17:0); PA(22:6(5Z,7Z,10Z,13Z,16Z,19Z)-OH(4)/a-21:0); PA(22:6(5Z,7Z,10Z,13Z,16Z,19Z)-OH(4)/a-25:0); PA(22:6(5Z,7Z,10Z,13Z,16Z,19Z)-OH(4)/i-12:0); PA(22:6(5Z,7Z,10Z,13Z,16Z,19Z)-OH(4)/i-13:0); PA(22:6(5Z,7Z,10Z,13Z,16Z,19Z)-OH(4)/i-14:0); PA(22:6(5Z,7Z,10Z,13Z,16Z,19Z)-OH(4)/i-15:0); PA(22:6(5Z,7Z,10Z,13Z,16Z,19Z)-OH(4)/i-16:0); PA(22:6(5Z,7Z,10Z,13Z,16Z,19Z)-OH(4)/i-17:0); PA(22:6(5Z,7Z,10Z,13Z,16Z,19Z)-OH(4)/i-18:0); PA(22:6(5Z,7Z,10Z,13Z,16Z,19Z)-OH(4)/i-19:0); PA(22:6(5Z,7Z,10Z,13Z,16Z,19Z)-OH(4)/i-20:0); PA(22:6(5Z,7Z,10Z,13Z,16Z,19Z)-OH(4)/i-21:0); PA(22:6(5Z,7Z,10Z,13Z,16Z,19Z)-OH(4)/i-22:0); PA(22:6(5Z,7Z,10Z,13Z,16Z,19Z)-OH(4)/i-24:0); PA(22:6(5Z,7Z,10Z,13Z,16Z,19Z)-OH(4)/P-16:0); PA(22:6(5Z,8E,10Z,13Z,15E,19Z)-2OH(7S, 17S)/10:0); PA(22:6(5Z,8E,10Z,13Z,15E,19Z)-2OH(7S, 17S)/12:0); PA(22:6(5Z,8E,10Z,13Z,15E,19Z)-2OH(7S, 17S)/13:0); PA(22:6(5Z,8E,10Z,13Z,15E,19Z)-2OH(7S, 17S)/14:0); PA(22:6(5Z,8E,10Z,13Z,15E,19Z)-2OH(7S, 17S)/14:1(9Z)); PA(22:6(5Z,8E,10Z,13Z,15E,19Z)-2OH(7S, 17S)/15:0); PA(22:6(5Z,8E,10Z,13Z,15E,19Z)-2OH(7S, 17S)/16:0); PA(22:6(5Z,8E,10Z,13Z,15E,19Z)-2OH(7S, 17S)/16:1(9Z)); PA(22:6(5Z,8E,10Z,13Z,15E,19Z)-2OH(7S, 17S)/17:0); PA(22:6(5Z,8E,10Z,13Z,15E,19Z)-2OH(7S, 17S)/18:0); PA(22:6(5Z,8E,10Z,13Z,15E,19Z)-2OH(7S, 17S)/18:1(11Z)); PA(22:6(5Z,8E,10Z,13Z,15E,19Z)-2OH(7S, 17S)/18:1(9Z)); PA(22:6(5Z,8E,10Z,13Z,15E,19Z)-2OH(7S, 17S)/18:2(9Z,11Z)); PA(22:6(5Z,8E,10Z,13Z,15E,19Z)-2OH(7S, 17S)/18:2(9Z,12Z)); PA(22:6(5Z,8E,10Z,13Z,15E,19Z)-2OH(7S, 17S)/18:3(6Z,9Z,12Z)); PA(22:6(5Z,8E,10Z,13Z,15E,19Z)-2OH(7S, 17S)/18:3(9Z,12Z,15Z)); PA(22:6(5Z,8E,10Z,13Z,15E,19Z)-2OH(7S, 17S)/18:4(6Z,9Z,12Z,15Z)); PA(22:6(5Z,8E,10Z,13Z,15E,19Z)-2OH(7S, 17S)/19:0); PA(22:6(5Z,8E,10Z,13Z,15E,19Z)-2OH(7S, 17S)/19:2(10Z,13Z)); PA(22:6(5Z,8E,10Z,13Z,15E,19Z)-2OH(7S, 17S)/20:0); PA(22:6(5Z,8E,10Z,13Z,15E,19Z)-2OH(7S, 17S)/20:1(11Z)); PA(22:6(5Z,8E,10Z,13Z,15E,19Z)-2OH(7S, 17S)/20:2(11Z,14Z)); PA(22:6(5Z,8E,10Z,13Z,15E,19Z)-2OH(7S, 17S)/20:3(5Z,8Z,11Z)); PA(22:6(5Z,8E,10Z,13Z,15E,19Z)-2OH(7S, 17S)/20:3(8Z,11Z,14Z)); PA(22:6(5Z,8E,10Z,13Z,15E,19Z)-2OH(7S, 17S)/20:4(5Z,8Z,11Z,14Z)); PA(22:6(5Z,8E,10Z,13Z,15E,19Z)-2OH(7S, 17S)/20:4(8Z,11Z,14Z,17Z)); PA(22:6(5Z,8E,10Z,13Z,15E,19Z)-2OH(7S, 17S)/20:5(5Z,8Z,11Z,14Z,17Z)); PA(22:6(5Z,8E,10Z,13Z,15E,19Z)-2OH(7S, 17S)/21:0); PA(22:6(5Z,8E,10Z,13Z,15E,19Z)-2OH(7S, 17S)/22:0); PA(22:6(5Z,8E,10Z,13Z,15E,19Z)-2OH(7S, 17S)/22:1(13Z)); PA(22:6(5Z,8E,10Z,13Z,15E,19Z)-2OH(7S, 17S)/22:2(13Z,16Z)); PA(22:6(5Z,8E,10Z,13Z,15E,19Z)-2OH(7S, 17S)/22:4(7Z,10Z,13Z,16Z)); PA(22:6(5Z,8E,10Z,13Z,15E,19Z)-2OH(7S, 17S)/22:5(4Z,7Z,10Z,13Z,16Z)); PA(22:6(5Z,8E,10Z,13Z,15E,19Z)-2OH(7S, 17S)/22:5(7Z,10Z,13Z,16Z,19Z)); PA(22:6(5Z,8E,10Z,13Z,15E,19Z)-2OH(7S, 17S)/22:6(4Z,7Z,10Z,13Z,16Z,19Z)); PA(22:6(5Z,8E,10Z,13Z,15E,19Z)-2OH(7S, 17S)/24:0); PA(22:6(5Z,8E,10Z,13Z,15E,19Z)-2OH(7S, 17S)/24:1(15Z)); PA(22:6(5Z,8E,10Z,13Z,15E,19Z)-2OH(7S, 17S)/2:0); PA(22:6(5Z,8E,10Z,13Z,15E,19Z)-2OH(7S, 17S)/8:0); PA(22:6(5Z,8E,10Z,13Z,15E,19Z)-2OH(7S, 17S)/a-13:0); PA(22:6(5Z,8E,10Z,13Z,15E,19Z)-2OH(7S, 17S)/a-15:0); PA(22:6(5Z,8E,10Z,13Z,15E,19Z)-2OH(7S, 17S)/a-17:0); PA(22:6(5Z,8E,10Z,13Z,15E,19Z)-2OH(7S, 17S)/a-21:0); PA(22:6(5Z,8E,10Z,13Z,15E,19Z)-2OH(7S, 17S)/a-25:0); PA(22:6(5Z,8E,10Z,13Z,15E,19Z)-2OH(7S, 17S)/i-12:0); PA(22:6(5Z,8E,10Z,13Z,15E,19Z)-2OH(7S, 17S)/i-13:0); PA(22:6(5Z,8E,10Z,13Z,15E,19Z)-2OH(7S, 17S)/i-14:0); PA(22:6(5Z,8E,10Z,13Z,15E,19Z)-2OH(7S, 17S)/i-15:0); PA(22:6(5Z,8E,10Z,13Z,15E,19Z)-2OH(7S, 17S)/i-16:0); PA(22:6(5Z,8E,10Z,13Z,15E,19Z)-2OH(7S, 17S)/i-17:0); PA(22:6(5Z,8E,10Z,13Z,15E,19Z)-2OH(7S, 17S)/i-18:0); PA(22:6(5Z,8E,10Z,13Z,15E,19Z)-2OH(7S, 17S)/i-19:0); PA(22:6(5Z,8E,10Z,13Z,15E,19Z)-2OH(7S, 17S)/i-20:0); PA(22:6(5Z,8E,10Z,13Z,15E,19Z)-2OH(7S, 17S)/i-21:0); PA(22:6(5Z,8E,10Z,13Z,15E,19Z)-2OH(7S, 17S)/i-22:0); PA(22:6(5Z,8E,10Z,13Z,15E,19Z)-2OH(7S, 17S)/i-24:0); PA(22:6(5Z,8E,10Z,13Z,15E,19Z)-2OH(7S, 17S)/P-16:0); PA(24:0/14:0); PA(24:0/14:1(9Z)); PA(24:0/15:0); PA(24:0/16:0); PA(24:0/16:1(9Z)); PA(24:0/18:0); PA(24:0/18:1(11Z)); PA(24:0/18:1(12Z)-2OH(9,10)); PA(24:0/18:1(12Z)-O(9S,10R)); PA(24:0/18:1(9Z)); PA(24:0/18:1(9Z)-O(12,13)); PA(24:0/18:2(10E,12Z)+=O(9)); PA(24:0/18:2(9Z,11E)+=O(13)); PA(24:0/18:2(9Z,12Z)); PA(24:0/18:3(10,12,15)-OH(9)); PA(24:0/18:3(6Z,9Z,12Z)); PA(24:0/18:3(9,11,15)-OH(13)); PA(24:0/18:3(9Z,12Z,15Z)); PA(24:0/18:4(6Z,9Z,12Z,15Z)); PA(24:0/20:0); PA(24:0/20:1(11Z)); PA(24:0/20:2(11Z,14Z)); PA(24:0/20:3(5Z,11Z,14Z)-O(8,9)); PA(24:0/20:3(5Z,8Z,11Z)); PA(24:0/20:3(5Z,8Z,11Z)-O(14R,15S)); PA(24:0/20:3(5Z,8Z,14Z)-O(11S,12R)); PA(24:0/20:3(6,8,11)-OH(5)); PA(24:0/20:3(8Z,11Z,14Z)); PA(24:0/20:3(8Z,11Z,14Z)-2OH(5,6)); PA(24:0/20:3(8Z,11Z,14Z)-O(5,6)); PA(24:0/20:4(5E,8Z,12Z,14Z)-OH(11R)); PA(24:0/20:4(5Z,7E,11Z,14Z)-OH(9)); PA(24:0/20:4(5Z,8Z,10E,14Z)-OH(12S)); PA(24:0/20:4(5Z,8Z,11Z,13E)+=O(15)); PA(24:0/20:4(5Z,8Z,11Z,13E)-OH(15S)); PA(24:0/20:4(5Z,8Z,11Z,14Z)); PA(24:0/20:4(5Z,8Z,11Z,14Z)-OH(16R)); PA(24:0/20:4(5Z,8Z,11Z,14Z)-OH(17)); PA(24:0/20:4(5Z,8Z,11Z,14Z)-OH(18R)); PA(24:0/20:4(5Z,8Z,11Z,14Z)-OH(19S)); PA(24:0/20:4(5Z,8Z,11Z,14Z)-OH(20)); PA(24:0/20:4(6E,8Z,11Z,13E)-2OH(5S,15S)); PA(24:0/20:4(6E,8Z,11Z,14Z)+=O(5)); PA(24:0/20:4(6E,8Z,11Z,14Z)-OH(5S)); PA(24:0/20:4(6Z,8E,10E,14Z)-2OH(5S,12R)); PA(24:0/20:4(7E,9E,11Z,13E)-3OH(5S,6R,15S)); PA(24:0/20:4(8Z,11Z,14Z,17Z)); PA(24:0/20:4(8Z,11Z,14Z,17Z)-2OH(5S,6R)); PA(24:0/20:5(5Z,8Z,10E,14Z,17Z)-OH(12)); PA(24:0/20:5(5Z,8Z,11Z,14Z,16E)-OH(18)); PA(24:0/20:5(5Z,8Z,11Z,14Z,16E)-OH(18R)); PA(24:0/20:5(5Z,8Z,11Z,14Z,17Z)); PA(24:0/20:5(6E,8Z,11Z,14Z,17Z)-OH(5)); PA(24:0/20:5(7Z,9Z,11E,13E,17Z)-3OH(5,6,15)); PA(24:0/22:0); PA(24:0/22:1(13Z)); PA(24:0/22:2(13Z,16Z)); PA(24:0/22:4(7Z,10Z,13Z,16Z)); PA(24:0/22:5(4Z,7Z,10Z,13Z,16Z)); PA(24:0/22:5(4Z,7Z,10Z,13Z,19Z)-O(16,17)); PA(24:0/22:5(7Z,10Z,13Z,16Z,19Z)); PA(24:0/22:6(4Z,7Z,10Z,12E,16Z,19Z)-OH(14)); PA(24:0/22:6(4Z,7Z,10Z,13E,15E,19Z)-OH(17)); PA(24:0/22:6(4Z,7Z,10Z,13Z,16Z,19Z)); PA(24:0/22:6(4Z,7Z,11E,13Z,15E,19Z)-2OH(10S,17)); PA(24:0/22:6(4Z,8Z,10Z,13Z,16Z,19Z)-OH(7)); PA(24:0/22:6(5Z,7Z,10Z,13Z,16Z,19Z)-OH(4)); PA(24:0/22:6(5Z,8E,10Z,13Z,15E,19Z)-2OH(7S, 17S)); PA(24:0/24:0); PA(24:0/24:1(15Z)); PA(24:0/5-iso PGF2VI); PA(24:0/6 keto-PGF1alpha); PA(24:0/LTE4); PA(24:0/PGD1); PA(24:0/PGD2); PA(24:0/PGE1); PA(24:0/PGE2); PA(24:0/PGF1alpha); PA(24:0/PGF2alpha); PA(24:0/PGJ2); PA(24:0/TXB2); PA(24:1(15Z)/14:0); PA(24:1(15Z)/14:1(9Z)); PA(24:1(15Z)/15:0); PA(24:1(15Z)/16:0); PA(24:1(15Z)/16:1(9Z)); PA(24:1(15Z)/18:0); PA(24:1(15Z)/18:1(11Z)); PA(24:1(15Z)/18:1(12Z)-2OH(9,10)); PA(24:1(15Z)/18:1(12Z)-O(9S,10R)); PA(24:1(15Z)/18:1(9Z)); PA(24:1(15Z)/18:1(9Z)-O(12,13)); PA(24:1(15Z)/18:2(10E,12Z)+=O(9)); PA(24:1(15Z)/18:2(9Z,11E)+=O(13)); PA(24:1(15Z)/18:2(9Z,12Z)); PA(24:1(15Z)/18:3(10,12,15)-OH(9)); PA(24:1(15Z)/18:3(6Z,9Z,12Z)); PA(24:1(15Z)/18:3(9,11,15)-OH(13)); PA(24:1(15Z)/18:3(9Z,12Z,15Z)); PA(24:1(15Z)/18:4(6Z,9Z,12Z,15Z)); PA(24:1(15Z)/20:0); PA(24:1(15Z)/20:1(11Z)); PA(24:1(15Z)/20:2(11Z,14Z)); PA(24:1(15Z)/20:3(5Z,11Z,14Z)-O(8,9)); PA(24:1(15Z)/20:3(5Z,8Z,11Z)); PA(24:1(15Z)/20:3(5Z,8Z,11Z)-O(14R,15S)); PA(24:1(15Z)/20:3(5Z,8Z,14Z)-O(11S,12R)); PA(24:1(15Z)/20:3(6,8,11)-OH(5)); PA(24:1(15Z)/20:3(8Z,11Z,14Z)); PA(24:1(15Z)/20:3(8Z,11Z,14Z)-2OH(5,6)); PA(24:1(15Z)/20:3(8Z,11Z,14Z)-O(5,6)); PA(24:1(15Z)/20:4(5E,8Z,12Z,14Z)-OH(11R)); PA(24:1(15Z)/20:4(5Z,7E,11Z,14Z)-OH(9)); PA(24:1(15Z)/20:4(5Z,8Z,10E,14Z)-OH(12S)); PA(24:1(15Z)/20:4(5Z,8Z,11Z,13E)+=O(15)); PA(24:1(15Z)/20:4(5Z,8Z,11Z,13E)-OH(15S)); PA(24:1(15Z)/20:4(5Z,8Z,11Z,14Z)); PA(24:1(15Z)/20:4(5Z,8Z,11Z,14Z)-OH(16R)); PA(24:1(15Z)/20:4(5Z,8Z,11Z,14Z)-OH(17)); PA(24:1(15Z)/20:4(5Z,8Z,11Z,14Z)-OH(18R)); PA(24:1(15Z)/20:4(5Z,8Z,11Z,14Z)-OH(19S)); PA(24:1(15Z)/20:4(5Z,8Z,11Z,14Z)-OH(20)); PA(24:1(15Z)/20:4(6E,8Z,11Z,13E)-2OH(5S,15S)); PA(24:1(15Z)/20:4(6E,8Z,11Z,14Z)+=O(5)); PA(24:1(15Z)/20:4(6E,8Z,11Z,14Z)-OH(5S)); PA(24:1(15Z)/20:4(6Z,8E,10E,14Z)-2OH(5S,12R)); PA(24:1(15Z)/20:4(7E,9E,11Z,13E)-3OH(5S,6R,15S)); PA(24:1(15Z)/20:4(8Z,11Z,14Z,17Z)); PA(24:1(15Z)/20:4(8Z,11Z,14Z,17Z)-2OH(5S,6R)); PA(24:1(15Z)/20:5(5Z,8Z,10E,14Z,17Z)-OH(12)); PA(24:1(15Z)/20:5(5Z,8Z,11Z,14Z,16E)-OH(18)); PA(24:1(15Z)/20:5(5Z,8Z,11Z,14Z,16E)-OH(18R)); PA(24:1(15Z)/20:5(5Z,8Z,11Z,14Z,17Z)); PA(24:1(15Z)/20:5(6E,8Z,11Z,14Z,17Z)-OH(5)); PA(24:1(15Z)/20:5(7Z,9Z,11E,13E,17Z)-3OH(5,6,15)); PA(24:1(15Z)/22:0); PA(24:1(15Z)/22:1(13Z)); PA(24:1(15Z)/22:2(13Z,16Z)); PA(24:1(15Z)/22:4(7Z,10Z,13Z,16Z)); PA(24:1(15Z)/22:5(4Z,7Z,10Z,13Z,16Z)); PA(24:1(15Z)/22:5(4Z,7Z,10Z,13Z,19Z)-O(16,17)); PA(24:1(15Z)/22:5(7Z,10Z,13Z,16Z,19Z)); PA(24:1(15Z)/22:6(4Z,7Z,10Z,12E,16Z,19Z)-OH(14)); PA(24:1(15Z)/22:6(4Z,7Z,10Z,13E,15E,19Z)-OH(17)); PA(24:1(15Z)/22:6(4Z,7Z,10Z,13Z,16Z,19Z)); PA(24:1(15Z)/22:6(4Z,7Z,11E,13Z,15E,19Z)-2OH(10S,17)); PA(24:1(15Z)/22:6(4Z,8Z,10Z,13Z,16Z,19Z)-OH(7)); PA(24:1(15Z)/22:6(5Z,7Z,10Z,13Z,16Z,19Z)-OH(4)); PA(24:1(15Z)/22:6(5Z,8E,10Z,13Z,15E,19Z)-2OH(7S, 17S)); PA(24:1(15Z)/24:0); PA(24:1(15Z)/24:1(15Z)); PA(24:1(15Z)/5-iso PGF2VI); PA(24:1(15Z)/6 keto-PGF1alpha); PA(24:1(15Z)/LTE4); PA(24:1(15Z)/PGD1); PA(24:1(15Z)/PGD2); PA(24:1(15Z)/PGE1); PA(24:1(15Z)/PGE2); PA(24:1(15Z)/PGF1alpha); PA(24:1(15Z)/PGF2alpha); PA(24:1(15Z)/PGJ2); PA(24:1(15Z)/TXB2); PA(2:0/18:1(12Z)-2OH(9,10)); PA(2:0/18:1(12Z)-O(9S,10R)); PA(2:0/18:1(9Z)-O(12,13)); PA(2:0/18:2(10E,12Z)+=O(9)); PA(2:0/18:2(9Z,11E)+=O(13)); PA(2:0/18:3(10,12,15)-OH(9)); PA(2:0/18:3(9,11,15)-OH(13)); PA(2:0/20:3(5Z,11Z,14Z)-O(8,9)); PA(2:0/20:3(5Z,8Z,11Z)-O(14R,15S)); PA(2:0/20:3(5Z,8Z,14Z)-O(11S,12R)); PA(2:0/20:3(6,8,11)-OH(5)); PA(2:0/20:3(8Z,11Z,14Z)-2OH(5,6)); PA(2:0/20:3(8Z,11Z,14Z)-O(5,6)); PA(2:0/20:4(5E,8Z,12Z,14Z)-OH(11R)); PA(2:0/20:4(5Z,7E,11Z,14Z)-OH(9)); PA(2:0/20:4(5Z,8Z,10E,14Z)-OH(12S)); PA(2:0/20:4(5Z,8Z,11Z,13E)+=O(15)); PA(2:0/20:4(5Z,8Z,11Z,13E)-OH(15S)); PA(2:0/20:4(5Z,8Z,11Z,14Z)-OH(16R)); PA(2:0/20:4(5Z,8Z,11Z,14Z)-OH(17)); PA(2:0/20:4(5Z,8Z,11Z,14Z)-OH(18R)); PA(2:0/20:4(5Z,8Z,11Z,14Z)-OH(19S)); PA(2:0/20:4(5Z,8Z,11Z,14Z)-OH(20)); PA(2:0/20:4(6E,8Z,11Z,13E)-2OH(5S,15S)); PA(2:0/20:4(6E,8Z,11Z,14Z)+=O(5)); PA(2:0/20:4(6E,8Z,11Z,14Z)-OH(5S)); PA(2:0/20:4(6Z,8E,10E,14Z)-2OH(5S,12R)); PA(2:0/20:4(7E,9E,11Z,13E)-3OH(5S,6R,15S)); PA(2:0/20:5(5Z,8Z,10E,14Z,17Z)-OH(12)); PA(2:0/20:5(5Z,8Z,11Z,14Z,16E)-OH(18)); PA(2:0/20:5(5Z,8Z,11Z,14Z,16E)-OH(18R)); PA(2:0/20:5(6E,8Z,11Z,14Z,17Z)-OH(5)); PA(2:0/20:5(7Z,9Z,11E,13E,17Z)-3OH(5,6,15)); PA(2:0/22:5(4Z,7Z,10Z,13Z,19Z)-O(16,17)); PA(2:0/22:6(4Z,7Z,10Z,12E,16Z,19Z)-OH(14)); PA(2:0/22:6(4Z,7Z,10Z,13E,15E,19Z)-OH(17)); PA(2:0/22:6(4Z,7Z,11E,13Z,15E,19Z)-2OH(10S,17)); PA(2:0/22:6(4Z,8Z,10Z,13Z,16Z,19Z)-OH(7)); PA(2:0/22:6(5Z,7Z,10Z,13Z,16Z,19Z)-OH(4)); PA(2:0/22:6(5Z,8E,10Z,13Z,15E,19Z)-2OH(7S, 17S)); PA(2:0/5-iso PGF2VI); PA(2:0/6 keto-PGF1alpha); PA(2:0/LTE4); PA(2:0/PGD1); PA(2:0/PGD2); PA(2:0/PGE1); PA(2:0/PGE2); PA(2:0/PGF1alpha); PA(2:0/PGF2alpha); PA(2:0/PGJ2); PA(2:0/TXB2); PA(5-iso PGF2VI/10:0); PA(5-iso PGF2VI/12:0); PA(5-iso PGF2VI/13:0); PA(5-iso PGF2VI/14:0)